Generated by homology with MetaCyc database (JunGeng/Microbiota-D3): heterolactic fermentation
Organism: Roseburia inulinivorans DSM 16841
10 reactions and 14 genes.

- (S)-lactate + NAD+ <=> NADH + H+ + pyruvate in the system. L-lactate dehydrogenase (EC 1.1.1.27), encoded by LK408_RS16455 or LK408_RS00630.
- ATP + D-Glucose => ADP + D-glucose-6-phosphate + H+ in the system. glucokinase;alpha-D-glucopyranose 6-kinase;ATP:D-glucose 6-phosphotransferase;hexokinase (EC 2.7.1.1, 2.7.1.2), encoded by LK408_RS06565 or LK408_RS05655.
- D-glucose-6-phosphate <=> beta-D-fructofuranose 6-phosphate in the system. phosphohexose isomerase;phosphoglucose isomerase;glucose-6-phosphate isomerase;Glucose-6-phosphate isomerase;glucose 6-phosphate isomerase (EC 5.3.1.9), encoded by LK408_RS14155 or LK408_RS06155.
- D-glyceraldehyde 3-phosphate + NAD+ + phosphate <=> 3-phospho-D-glyceroyl-phosphate + NADH + H+ in the system. glyceraldehyde-3-phosphate dehydrogenase;NAD-dependent glyceraldehyde-3-phosphate dehydrogenase;NAD+-dependent glyceraldehyde-3-phosphate dehydrogenase;glyceraldehyde 3-phosphate dehydrogenase (EC 1.2.1.12), encoded by gap.
- ATP + 3-phospho-D-glycerate <=> ADP + 3-phospho-D-glyceroyl-phosphate in the system. phosphoglycerate kinase;3-phosphoglycerate kinase (EC 2.7.2.3), encoded by LK408_RS01290.
- ATP + beta-D-fructofuranose => ADP + beta-D-fructofuranose 6-phosphate + H+ in the system. fructokinase;ATP:D-fructose 6-phosphotransferase;manno(fructo)kinase (EC 2.7.1.4), encoded by LK408_RS17870.
- 2-phospho-D-glycerate <=> phosphoenolpyruvate + H2O in the system. enolase;phosphoglycerate enolase;phosphopyruvate hydratase (EC 4.2.1.11), encoded by eno.
- ADP + phosphoenolpyruvate + H+ => ATP + pyruvate in the system. pyruvate kinase (EC 2.7.1.40), encoded by pyk.
- D-ribulose 5-phosphate <=> D-xylulose 5-phosphate in the system. ribulose-phosphate 3-epimerase;ribulose phosphate 3-epimerase;pentose-5-phosphate 3-epimerase (EC 5.1.3.1), encoded by rpe.
- acetyl-CoA + phosphate <=> acetyl phosphate + CoA in the system. phosphate acetyltransferase;phosphotransacetylase (EC 2.3.1.8), encoded by LK408_RS03750 or pta.

Genes: LK408_RS16455, LK408_RS00630, LK408_RS06565, LK408_RS05655, gap, LK408_RS17870, eno, rpe, LK408_RS01290, LK408_RS03750, pta, LK408_RS14155, LK408_RS06155, pyk